AGORA2 Escherichia coli KTE130: Alanine and aspartate metabolism
Organism: Escherichia coli KTE130
12 reactions and 16 genes.

reaction | equation | compartment | EC | gene rule | PMID
ALAR: Alanine Racemase | L-alanine <=> D-alanine | cytosol | 5.1.1.1 | 1182715.3.49.peg or 1182715.3.1831.peg | -
ALAALA: D-alanine--D-alanine ligase (EC 6.3.2.4) | 2 D-alanine + ATP => ADP + D-Alanyl-D-alanine + H+ + phosphate | cytosol | 6.3.2.4 | - | -
DAAD: D-Amino acid dehydrogenase | D-alanine + FAD + H2O => FADH2 + Ammonium + Pyruvate | cytosol | 1.4.99.1 | A1YG_RS15380 or WP_001266908.1 | -
NACASPAH: N-Acetyl-L-Aspartate Amidohydrolase | N-acetyl-L-aspartate(2-) + H2O => Acetate + L-aspartate | cytosol | 3.5.1.15 | A1YG_RS12355 | -
ARGSS: Argininosuccinate Synthase | L-aspartate + ATP + L-citrulline => AMP + N(omega)-(L-Arginino)succinate + H+ + Diphosphate | cytosol | 6.3.4.5 | 1182715.3.4210_23.peg | -
ARGSL: Argininosuccinate Lyase | N(omega)-(L-Arginino)succinate <=> L-arginine + Fumarate | cytosol | 4.3.2.1 | 1182715.3.1789_25.peg or 1182715.3.5048_26.peg | -
ASNS1: Asparagine Synthase (Glutamine-Hydrolysing) | L-aspartate + ATP + L-glutamine + H2O => AMP + L-asparagine + L-glutamate + H+ + Diphosphate | cytosol | 6.3.5.4 | 1182715.3.1243_11.peg | -
ASPNH4L: L Aspartate ammonia ligase ADP forming | L-aspartate + ATP + Ammonium <=> ADP + L-asparagine + H+ + phosphate | cytosol | - | A1YG_RS05120 | -
r0127: L-Asparagine Amidohydrolase / Cyanoamino Acid Metabolism / Nitrogen Metabolism Ec:3.5.1.1 Ec:3.5.1.38 | L-asparagine + H2O => L-aspartate + Ammonium | cytosol | 3.5.1.38 | 1182715.3.2475_16.peg or 1182715.3.3890_15.peg | -
ASNS2: asparagine synthetase | L-aspartate + ATP + Ammonium => AMP + L-asparagine + H+ + Diphosphate | cytosol | 6.3.1.1 | 1182715.3.4839.peg | -
ASPT: L-aspartase | L-aspartate => Fumarate + Ammonium | cytosol | 4.3.1.1 | WP_000069437.1 or A1YG_RS23330 | -
ASPTA: Aspartate Transaminase | 2-Oxoglutarate + L-aspartate <=> L-glutamate + Oxaloacetate | cytosol | 2.6.1.1 | 1182715.3.1578.peg | -

Genes: 1182715.3.49.peg, 1182715.3.1831.peg, 1182715.3.1789_25.peg, 1182715.3.5048_26.peg, 1182715.3.4210_23.peg, 1182715.3.1243_11.peg, 1182715.3.4839.peg, A1YG_RS05120, WP_000069437.1, A1YG_RS23330, 1182715.3.1578.peg, A1YG_RS15380, WP_001266908.1, A1YG_RS12355, 1182715.3.2475_16.peg, 1182715.3.3890_15.peg